A KEGG organism pathway
Organism: Aggregatibacter actinomycetemcomitans 624 (Prokaryotes > Bacteria > other Gammaproteobacteria > Aggregatibacter)
Projected from a reference pathway through KEGG orthologs, so not all of it need apply to this organism.

Reaction sequence 1:
1. Acetyl-CoA <=> Acetyl phosphate. Acetyl-CoA + Orthophosphate <=> CoA + Acetyl phosphate (R00230, EC 2.3.1.8). Catalysed by phosphate acetyltransferase: ACT75_01260.
2. Acetyl phosphate <=> Acetate. ATP + Acetate <=> ADP + Acetyl phosphate (R00315, EC 2.7.2.1). Catalysed by acetate kinase: ACT75_01255.

Further reactions:
Taurine => 5-L-Glutamyl-taurine. (5-L-Glutamyl)-peptide + Taurine <=> Peptide + 5-L-Glutamyl-taurine (R01687, EC 2.3.2.2). Catalysed by gamma-glutamyltranspeptidase / glutathione hydrolase: ggt (ACT75_00795).

This pathway is Taurine and hypotaurine metabolism - Aggregatibacter actinomycetemcomitans 624.
KEGG pathway aact00430
Class: Metabolism > Metabolism of other amino acids

Modules complete in this genome:
Phosphate acetyltransferase-acetate kinase pathway, acetyl-CoA => acetate (M00579)
